NL_bin_10_pep (JianfengLiu1/Biohydrogen_GEMs_iMeta): Methionine Metabolism
Organism: an organism or community that the file does not name
8 reactions and 7 genes.
The model file names no subsystems; reactions are grouped by the subsystem or pathway that their identifiers have in BiGG, VMH, KEGG or MetaCyc, so a group may be only a fragment of its pathway.

1. MS_1
   L-Homocysteine + 5 Methyltetrahydropteroyltri L glutamate C25H36N8O12 ⇌ Tetrahydropteroyltri L glutamate C24H34N8O12 + L-Methionine  (cytosol)
   Genes: NL_bin_10_GM000457

2. Methionine adenosyltransferase, EC 2.5.1.6
   ATP + H2O + L-Methionine → S-Adenosyl-L-methionine + Phosphate + Diphosphate  (cytosol)
   Genes: NL_bin_10_GM001330
   Rhea 21080, 21081; KEGG R00177; MetaNetX MNXR101407

3. Cytosine 5 methyltransferase, EC 2.1.1.37
   S-Adenosyl-L-methionine + Cytosine ⇌ 5-Methylcytosine + S-Adenosyl-L-homocysteine + H+  (cytosol)
   MetaNetX MNXR97062

4. Homocysteine S-methyltransferase, EC 2.1.1.10
   S-Adenosyl-L-methionine + L-Homocysteine → S-Adenosyl-L-homocysteine + H+ + L-Methionine  (cytosol)
   Genes: NL_bin_10_GM001551
   Rhea 21820, 21821; KEGG R00650; MetaNetX MNXR100577

5. Methionine oxidation (spontaneous)
   Hydrogen peroxide + L-Methionine → H2O + L-Methionine Sulfoxide  (cytosol)
   Genes: none (spontaneous)
   MetaNetX MNXR101479

6. L-methionine-S-oxide reductase, EC 1.8.4.13, 1.8.4.14
   L-Methionine Sulfoxide + Reduced thioredoxin → H2O + L-Methionine + Oxidized thioredoxin  (cytosol)
   Genes: NL_bin_10_GM000138 or NL_bin_10_GM000551 or NL_bin_10_GM001432 or NL_bin_10_GM001875 or (NL_bin_10_GM000138 and NL_bin_10_GM001875)
   KEGG R02025; MetaNetX MNXR101484

7. Methionine oxidation 2 (spontaneous)
   Hydrogen peroxide + L-Methionine → H2O + L-methionine-R-sulfoxide  (cytosol)
   Genes: none (spontaneous)
   MetaNetX MNXR138590

8. L-methionine-R-sulfoxide reductase, EC 1.8.4.14
   L-methionine-R-sulfoxide + Reduced thioredoxin → H2O + L-Methionine + Oxidized thioredoxin  (cytosol)
   Genes: NL_bin_10_GM000551 or NL_bin_10_GM001432 or NL_bin_10_GM001875 or (NL_bin_10_GM000551 and NL_bin_10_GM001875) or (NL_bin_10_GM001432 and NL_bin_10_GM001875)
   KEGG R07608; MetaNetX MNXR138594

Genes: NL_bin_10_GM001551, NL_bin_10_GM001330, NL_bin_10_GM000138, NL_bin_10_GM000551, NL_bin_10_GM001432, NL_bin_10_GM001875, NL_bin_10_GM000457